Cardiolipin Biosynthesis CL(14:0/22:6(4Z,7Z,10Z,13Z,16Z,19Z)/20:2(11Z,14Z)/16:0) (SMP0221432)

Organism: Homo sapiens
Category: Metabolite Pathway / Metabolic

Description:
Cardiolipin (CL) is an important component of the inner mitochondrial membrane where it constitutes about 20% of the total lipid composition. It is essential for the optimal function of numerous enzymes that are involved in mitochondrial energy metabolism (Wikipedia). Cardiolipin biosynthesis occurs mainly in the mitochondria, but there also exists an alternative synthesis route for CDP-diacylglycerol that takes place in the endoplasmic reticulum. This second route may supplement this pathway. All membrane-localized enzymes are coloured dark green in the image. First, dihydroxyacetone phosphate (or glycerone phosphate) from glycolysis is used by the cytosolic enzyme glycerol-3-phosphate dehydrogenase [NAD(+)] to synthesize sn-glycerol 3-phosphate. Second, the mitochondrial outer membrane enzyme glycerol-3-phosphate acyltransferase esterifies an acyl-group to the sn-1 position of sn-glycerol 3-phosphate to form 1-acyl-sn-glycerol 3-phosphate (lysophosphatidic acid or LPA). Third, the enzyme 1-acyl-sn-glycerol-3-phosphate acyltransferase converts LPA into phosphatidic acid (PA or 1,2-diacyl-sn-glycerol 3-phosphate) by esterifying an acyl-group to the sn-2 position of the glycerol backbone. PA is then transferred to the inner mitochondrial membrane to continue cardiolipin synthesis. Fourth, magnesium-dependent phosphatidate cytidylyltransferase catalyzes the conversion of PA into CDP-diacylglycerol. Fifth, CDP-diacylglycerol--glycerol-3-phosphate 3-phosphatidyltransferase synthesizes phosphatidylglycerophosphate (PGP). Sixth, phosphatidylglycerophosphatase and protein-tyrosine phosphatase dephosphorylates PGP to form phosphatidylglycerol (PG). Last, cardiolipin synthase catalyzes the synthesis of cardiolipin by transferring a phosphatidyl group from a second CDP-diacylglycerol to PG. It requires a divalent metal cation cofactor.

Proteins:
Glycerol-3-phosphate dehydrogenase [NAD(+)], cytoplasmic (GPD1, P21695); 1-Acyl-sn-glycerol-3-phosphate acyltransferase epsilon (AGPAT5, Q9NUQ2); Phosphatidate cytidylyltransferase 2 (CDS2, O95674); CDP-diacylglycerol--glycerol-3-phosphate 3-phosphatidyltransferase, mitochondrial (PGS1, Q32NB8); Phosphatidylglycerophosphatase and protein-tyrosine phosphatase 1 (PTPMT1, Q8WUK0); Cardiolipin synthase (CRLS1, Q9UJA2); Glycerol-3-phosphate acyltransferase

Genes in the diagram:
GPAM

Metabolites:
CDP-DG(14:0/18:1(9Z)); Coenzyme A; Cytidine monophosphate; Cytidine triphosphate; Dihydroxyacetone phosphate; Glycerol 3-phosphate; Hydrogen Ion; LysoPA(14:0/0:0); NAD; NADH; Oleoyl-CoA; PA(14:0/18:1(9Z)); PG(16:0/16:0); PGP(14:0/18:1(9Z)); Phosphate; Pyrophosphate; Tetradecanoyl-CoA ; Water

Reactions among these elements:
1. Dihydroxyacetone phosphate + NADH => Glycerol 3-phosphate + NAD; enzyme: Glycerol-3-phosphate dehydrogenase [NAD(+)], cytoplasmic (GPD1)
2. CDP-DG(14:0/18:1(9Z)) + Glycerol 3-phosphate => PGP(14:0/18:1(9Z)) + Cytidine monophosphate; enzyme: CDP-diacylglycerol--glycerol-3-phosphate 3-phosphatidyltransferase, mitochondrial
3. Tetradecanoyl-CoA  + Glycerol 3-phosphate => Coenzyme A + LysoPA(14:0/0:0); enzyme: Glycerol-3-phosphate acyltransferase (GPAM), glycerol-3-phosphate acyltransferase
4. LysoPA(14:0/0:0) + Oleoyl-CoA => Coenzyme A + PA(14:0/18:1(9Z)); enzyme: 1-Acyl-sn-glycerol-3-phosphate acyltransferase epsilon

References:
PMID 16678169, PMID 21173190, PMID 22409430, PMID 18238778, PMID 16460752, PMID 24549054, PMID 7772607, PMID 14702039, PMID 17974005